Pathway: Exopolysaccharide biosynthesis - Alteromonas sp. RW2A1
KEGG pathway altr00543
Organism: Alteromonas sp. RW2A1 (Prokaryotes > Bacteria > other Gammaproteobacteria > Alteromonas)
Derived from the reference map by orthology, which does not show that the pathway is active here.
Class: Metabolism > Glycan biosynthesis and metabolism

Genes
BM528_15860: hypothetical protein [K12582; EC 2.4.1.325]
BM528_00940: serine O-acetyltransferase [K00640; EC 2.3.1.30]
BM528_12760: serine O-acetyltransferase [K00640; EC 2.3.1.30]
